A KEGG organism pathway
Organism: Enterobacter sp. DSM 30060 (Prokaryotes > Bacteria > Enterobacteria > Enterobacter)
Projected from a reference pathway through KEGG orthologs, so not all of it need apply to this organism.

[Reaction sequence 1]
1) L-Glutamate => L-Glutamyl-tRNA(Glu). tRNA(Glu) + L-Glutamate + ATP <=> L-Glutamyl-tRNA(Glu) + Diphosphate + AMP (R05578, EC 6.1.1.17). Catalysed by glutamyl-tRNA synthetase: gltX (HWQ15_01310).
2) L-Glutamyl-tRNA(Glu) => (S)-4-Amino-5-oxopentanoate. L-Glutamyl-tRNA(Glu) + NADPH + H+ <=> (S)-4-Amino-5-oxopentanoate + tRNA(Glu) + NADP+ (R04109, EC 1.2.1.70). Catalysed by glutamyl-tRNA reductase: hemA (HWQ15_21230).
3) (S)-4-Amino-5-oxopentanoate => 5-Aminolevulinate. 5-Aminolevulinate <=> (S)-4-Amino-5-oxopentanoate (R02272, EC 5.4.3.8). Catalysed by glutamate-1-semialdehyde 2,1-aminomutase: hemL (HWQ15_12415).
4) 5-Aminolevulinate => Porphobilinogen. 2 5-Aminolevulinate <=> Porphobilinogen + 2 H2O (R00036, EC 4.2.1.24). Catalysed by porphobilinogen synthase: hemB (HWQ15_13125).
5) Porphobilinogen => Hydroxymethylbilane. 4 Porphobilinogen + H2O <=> Hydroxymethylbilane + 4 Ammonia (R00084, EC 2.5.1.61). Catalysed by hydroxymethylbilane synthase: hemC (HWQ15_09240).
6) Hydroxymethylbilane => Uroporphyrinogen III. Hydroxymethylbilane <=> Uroporphyrinogen III + H2O (R03165, EC 4.2.1.75). Catalysed by uroporphyrinogen-III synthase: hemD (HWQ15_09235).
7) Uroporphyrinogen III => Coproporphyrinogen III. Uroporphyrinogen III <=> Coproporphyrinogen III + 4 CO2 (R03197, EC 4.1.1.37). Catalysed by uroporphyrinogen decarboxylase: hemE (HWQ15_09645).
8) Coproporphyrinogen III => Protoporphyrinogen IX. Coproporphyrinogen III + Oxygen <=> Protoporphyrinogen IX + 2 CO2 + 2 H2O (R03220, EC 1.3.3.3). Catalysed by coproporphyrinogen III oxidase: hemF (HWQ15_01445). Alternatively: Coproporphyrinogen III + 2 S-Adenosyl-L-methionine <=> Protoporphyrinogen IX + 2 CO2 + 2 L-Methionine + 2 5'-Deoxyadenosine (R06895, EC 1.3.98.3). Catalysed by oxygen-independent coproporphyrinogen III oxidase: hemN (HWQ15_07890).
9) Protoporphyrinogen IX => Protoporphyrin. Protoporphyrinogen IX + 3 Quinone <=> Protoporphyrin + 3 Hydroquinone (R09489, EC 1.3.5.3). Catalysed by menaquinone-dependent protoporphyrinogen oxidase: hemG (HWQ15_07100).
10) Protoporphyrin => Heme. Protoporphyrin + Fe2+ <=> Heme + 2 H+ (R00310, EC 4.98.1.1). Catalysed by protoporphyrin/coproporphyrin ferrochelatase: hemH (HWQ15_13735).

[Reaction sequence 2]
1) L-Glutamyl-tRNA(Glu) => (S)-4-Amino-5-oxopentanoate. Reaction R04109 (hemA), as in step 2 of reaction sequence 1.
2) (S)-4-Amino-5-oxopentanoate => 5-Aminolevulinate. Reaction R02272 (hemL), as in step 3 of reaction sequence 1.
3) 5-Aminolevulinate => Porphobilinogen. Reaction R00036 (hemB), as in step 4 of reaction sequence 1.
4) Porphobilinogen => Hydroxymethylbilane. Reaction R00084 (hemC), as in step 5 of reaction sequence 1.
5) Hydroxymethylbilane => Uroporphyrinogen III. Reaction R03165 (hemD), as in step 6 of reaction sequence 1.
6) Uroporphyrinogen III => Precorrin 2. 2 S-Adenosyl-L-methionine + Uroporphyrinogen III <=> 2 S-Adenosyl-L-homocysteine + Precorrin 2 (R03194, EC 2.1.1.107). Catalysed by uroporphyrin-III C-methyltransferase / precorrin-2 dehydrogenase / sirohydrochlorin ferrochelatase: cobA (HWQ15_03245), cobA (HWQ15_06195); uroporphyrin-III C-methyltransferase: hemX (HWQ15_09230).
7) Precorrin 2 => Sirohydrochlorin. Precorrin 2 + NAD+ <=> Sirohydrochlorin + NADH + H+ (R03947, EC 1.3.1.76). Catalysed by uroporphyrin-III C-methyltransferase / precorrin-2 dehydrogenase / sirohydrochlorin ferrochelatase: cobA.
8) Sirohydrochlorin => Siroheme. Siroheme + 2 H+ <=> Fe2+ + Sirohydrochlorin (R02864, EC 4.99.1.4). Catalysed by uroporphyrin-III C-methyltransferase / precorrin-2 dehydrogenase / sirohydrochlorin ferrochelatase: cobA.

[Further reactions]
  Cob(II)yrinate a,c diamide => Adenosyl cobyrinate a,c diamide. 2 ATP + 2 Cob(II)yrinate a,c diamide + [Reduced NADPH---hemoprotein reductase] <=> 2 Triphosphate + 2 Adenosyl cobyrinate a,c diamide + [Oxidized NADPH---hemoprotein reductase] (R12184, EC 2.5.1.17). Catalysed by cob(I)alamin adenosyltransferase: cobO (HWQ15_20895).
  Coproporphyrin III => Fe-coproporphyrin III. Fe-coproporphyrin III + 2 H+ <=> Coproporphyrin III + Fe2+ (R11329, EC 4.99.1.9). Catalysed by protoporphyrin/coproporphyrin ferrochelatase: hemH.
  Cob(I)yrinate a,c diamide => Adenosyl cobyrinate a,c diamide. Cob(I)yrinate a,c diamide + ATP <=> Adenosyl cobyrinate a,c diamide + Triphosphate (R05220, EC 2.5.1.17). Catalysed by cob(I)alamin adenosyltransferase: cobO.
  Uroporphyrinogen I => Coproporphyrinogen I. Uroporphyrinogen I <=> Coproporphyrinogen I + 4 CO2 (R04972, EC 4.1.1.37). Catalysed by uroporphyrinogen decarboxylase: hemE.
  Fe2+ => Fe3+. Oxygen + 4 Fe2+ + 4 H+ <=> 4 Fe3+ + 2 H2O (R00078, EC 1.16.3.1). Catalysed by bacterioferritin: bfr (HWQ15_06000).
  Heme => Heme O. Heme + H2O + trans,trans-Farnesyl diphosphate <=> Heme O + Diphosphate (R07411, EC 2.5.1.141). Catalysed by heme o synthase: cyoE (HWQ15_13450).
  Cob(I)alamin => Cobamide coenzyme. ATP + Cob(I)alamin <=> Triphosphate + Cobamide coenzyme (R01492, EC 2.5.1.17). Catalysed by cob(I)alamin adenosyltransferase: cobO.
  Cobinamide => Adenosyl cobinamide. ATP + Cobinamide <=> Triphosphate + Adenosyl cobinamide (R07268, EC 2.5.1.17). Catalysed by cob(I)alamin adenosyltransferase: cobO.

The pathway described above: Porphyrin metabolism - Enterobacter sp. DSM 30060
KEGG pathway ens00860
Class: Metabolism > Metabolism of cofactors and vitamins

[Modules complete in this genome]
  Heme biosynthesis, plants and bacteria, glutamate => heme (M00121)
  Siroheme biosynthesis, glutamyl-tRNA => siroheme (M00846)
